P3_B4 (Mvgnu/glyclact): Glutamate metabolism
Organism: an organism or community that the file does not name
4 reactions and 6 genes.
The model file names no subsystems; reactions are grouped by the subsystem or pathway that their identifiers have in BiGG, VMH, KEGG or MetaCyc, so a group may be only a fragment of its pathway.

reaction | equation | compartment | EC | gene rule | PMID
Glutamine synthetase | ATP + L-Glutamate + Ammonium => ADP + L-Glutamine + H+ + Phosphate | cytosol | 6.3.1.2 | IMMFLOJA_01341 | -
Glutaminase | L-Glutamine + H2O => L-Glutamate + Ammonium | cytosol | 1.4.1.13, 1.4.7.1, 3.5.1.2, 3.5.1.38, 4.3.3.6, 6.3.4.2, 6.3.5.2, 6.3.5.4, 6.3.5.5 | IMMFLOJA_00790 or IMMFLOJA_03813 or IMMFLOJA_06183 | -
Glutamate Decarboxylase | L-Glutamate + H+ => 4-Aminobutanoate + CO2 | cytosol | 4.1.1.15 | IMMFLOJA_02722 | -
Glutamate dehydrogenase  NAD | L-Glutamate + H2O + NAD+ <=> 2-Oxoglutarate + H+ + NADH + Ammonium | cytosol | 1.4.1.2, 1.4.1.3, 1.4.1.4 | IMMFLOJA_00281 | -

Genes: IMMFLOJA_01341, IMMFLOJA_02722, IMMFLOJA_00281, IMMFLOJA_00790, IMMFLOJA_03813, IMMFLOJA_06183